Pathway: Ribosome - Klebsiella pneumoniae 30684/NJST258_2
KEGG pathway kps03010
Organism: Klebsiella pneumoniae 30684/NJST258_2 (Prokaryotes > Bacteria > Enterobacteria > Klebsiella)
Projected from a reference pathway through KEGG orthologs, so not all of it need apply to this organism.
Class: Genetic Information Processing > Translation

Genes:
- KPNJ2_03573: SSU ribosomal protein S1P [K02945]
- KPNJ2_04490: SSU ribosomal protein S2P [K02967]
- KPNJ2_00465: SSU ribosomal protein S3P [K02982]
- KPNJ2_00483: SSU ribosomal protein S4P [K02986]
- KPNJ2_00476: SSU ribosomal protein S5P [K02988]
- KPNJ2_04981: SSU ribosomal protein S6P [K02990]
- KPNJ2_00413: SSU ribosomal protein S7P [K02992]
- KPNJ2_00473: SSU ribosomal protein S8P [K02994]
- KPNJ2_00560: SSU ribosomal protein S9P [K02996]
- KPNJ2_00458: SSU ribosomal protein S10P [K02946]
- KPNJ2_00482: SSU ribosomal protein S11P [K02948]
- KPNJ2_00412: SSU ribosomal protein S12P [K02950]
- KPNJ2_00481: SSU ribosomal protein S13P [K02952]
- KPNJ2_00472: SSU ribosomal protein S14P [K02954]
- KPNJ2_00616: SSU ribosomal protein S15P [K02956]
- KPNJ2_01372: SSU ribosomal protein S16P [K02959]
- KPNJ2_00468: SSU ribosomal protein S17P [K02961]
- KPNJ2_04979: SSU ribosomal protein S18P [K02963]
- KPNJ2_00463: SSU ribosomal protein S19P [K02965]
- KPNJ2_04677: SSU ribosomal protein S20P [K02968]
- KPNJ2_00731: SSU ribosomal protein S21P [K02970]
- KPNJ2_00419: LSU ribosomal protein L1P [K02863]
- KPNJ2_00462: LSU ribosomal protein L2P [K02886]
- KPNJ2_00459: LSU ribosomal protein L3P [K02906]
- KPNJ2_00460: LSU ribosomal protein L1E (L4P) [K02926]
- KPNJ2_00471: LSU ribosomal protein L5P [K02931]
- KPNJ2_00474: LSU ribosomal protein L6P [K02933]
- KPNJ2_00422: LSU ribosomal protein L12P (L7/L12) [K02935]
- KPNJ2_04978: LSU ribosomal protein L9P [K02939]
- KPNJ2_00421: LSU ribosomal protein L10P [K02864]
- KPNJ2_00418: LSU ribosomal protein L11P [K02867]
- KPNJ2_00559: LSU ribosomal protein L13P [K02871]
- KPNJ2_00469: LSU ribosomal protein L14P [K02874]
- KPNJ2_00478: LSU ribosomal protein L15P [K02876]
- KPNJ2_00466: LSU ribosomal protein L16P [K02878]
- KPNJ2_00485: LSU ribosomal protein L17P [K02879]
- KPNJ2_00475: LSU ribosomal protein L18P [K02881]
- KPNJ2_01375: LSU ribosomal protein L19P [K02884]
- KPNJ2_02236: LSU ribosomal protein L20P [K02887]
- KPNJ2_00464: LSU ribosomal protein L22P [K02890]
- KPNJ2_00461: LSU ribosomal protein L23P [K02892]
- KPNJ2_00470: LSU ribosomal protein L24P [K02895]
- KPNJ2_01702: LSU ribosomal protein L25P [K02897]
- KPNJ2_00594: LSU ribosomal protein L27P [K02899]
- KPNJ2_00138: LSU ribosomal protein L28P [K02902]
- KPNJ2_00467: LSU ribosomal protein L29P [K02904]
- KPNJ2_00477: LSU ribosomal protein L30P [K02907]
- KPNJ2_04207: LSU ribosomal protein L31P [K02909]
- KPNJ2_05320: LSU ribosomal protein L31P [K02909]
- KPNJ2_03430: LSU ribosomal protein L32P [K02911]
- KPNJ2_00139: LSU ribosomal protein L33P [K02913]
- KPNJ2_05453: LSU ribosomal protein L34P [K02914]
- KPNJ2_02235: LSU ribosomal protein L35P [K02916]
- KPNJ2_00480: LSU ribosomal protein L36P [K02919]
- KPNJ2_04206: LSU ribosomal protein L36P [K02919]
- KPNJ2_r107: 16S ribosomal RNA [K01977]
- KPNJ2_r086: 16S ribosomal RNA [K01977]
- KPNJ2_r029: 16S ribosomal RNA [K01977]
- KPNJ2_r003: 16S ribosomal RNA [K01977]
- KPNJ2_r111: 16S ribosomal RNA [K01977]
- KPNJ2_r096: 16S ribosomal RNA [K01977]
- KPNJ2_r011: 16S ribosomal RNA [K01977]
- KPNJ2_r079: 16S ribosomal RNA [K01977]
- KPNJ2_r084: 23S ribosomal RNA [K01980]
- KPNJ2_r031: 23S ribosomal RNA [K01980]
- KPNJ2_r109: 23S ribosomal RNA [K01980]
- KPNJ2_r093: 23S ribosomal RNA [K01980]
- KPNJ2_r104: 23S ribosomal RNA [K01980]
- KPNJ2_r012: 23S ribosomal RNA [K01980]
- KPNJ2_r005: 23S ribosomal RNA [K01980]
- KPNJ2_r076: 23S ribosomal RNA [K01980]
- KPNJ2_r006: 5S ribosomal RNA [K01985]
- KPNJ2_r092: 5S ribosomal RNA [K01985]
- KPNJ2_r075: 5S ribosomal RNA [K01985]
- KPNJ2_r083: 5S ribosomal RNA [K01985]
- KPNJ2_r032: 5S ribosomal RNA [K01985]
- KPNJ2_r108: 5S ribosomal RNA [K01985]
- KPNJ2_r013: 5S ribosomal RNA [K01985]
- KPNJ2_r103: 5S ribosomal RNA [K01985]
- KPNJ2_r015: 5S ribosomal RNA [K01985]
